Terpenoid backbone biosynthesis in Abiotrophia defectiva ATCC 49176
Subsystem of Abiotrophia defectiva ATCC 49176 (MrKort/sbml-glpk_converter), a genome-scale metabolic model of Abiotrophia defectiva ATCC 49176. It holds 18 reactions and 11 genes.

1. 1-deoxy-D-xylulose 5-phosphate synthase (DXPS), EC 4.1.3.37
   H+ + pyruvate + Glyceraldehyde 3-phosphate → CO2 + 1-deoxy-D-xylulose 5-phosphate  (cytosol)
   Genes: 592010.4.peg.792

2. 1-deoxy-D-xylulose reductoisomerase, reversible (DXPRIr), EC 1.1.1.267
   H+ + NADPH + 1-deoxy-D-xylulose 5-phosphate ⇌ NADP+ + 2-C-methyl-D-erythritol 4-phosphate  (cytosol)
   Genes: 592010.4.peg.257

3. 2-C-methyl-D-erythritol 4-phosphate cytidylyltransferase (MEPCT), EC 2.7.7.60
   H+ + CTP + 2-C-methyl-D-erythritol 4-phosphate → Diphosphate + 4-(cytidine 5-diphospho)-2-C-methyl-D-erythritol  (cytosol)
   Genes: 592010.4.peg.58

4. 4-(cytidine 5-diphospho)-2-C-methyl-D-erythritol kinase (CDPMEK), EC 2.7.1.148
   ATP + 4-(cytidine 5-diphospho)-2-C-methyl-D-erythritol → H+ + ADP + 2-phospho-4-(cytidine 5-diphospho)-2-C-methyl-D-erythritol  (cytosol)
   Genes: 592010.4.peg.1827

5. 2-C-methyl-D-erythritol 2,4-cyclodiphosphate synthase (MECDPS), EC 4.6.1.12
   2-phospho-4-(cytidine 5-diphospho)-2-C-methyl-D-erythritol → CMP + 2-C-methyl-D-erythritol 2,4-cyclodiphosphate  (cytosol)
   Genes: 592010.4.peg.986

6. 2C-methyl-D-erythritol 2,4 cyclodiphosphate dehydratase (MECDPDH2), EC 1.17.7.1
   NADH + 2-C-methyl-D-erythritol 2,4-cyclodiphosphate → H2O + NAD+ + 1-hydroxy-2-methyl-2-(E)-butenyl 4-diphosphate  (cytosol)
   Genes: 592010.4.peg.255

7. 1-hydroxy-2-methyl-2-(E)-butenyl 4-diphosphate reductase (dmpp) (DMPPS), EC 1.17.1.2
   H+ + NADH + 1-hydroxy-2-methyl-2-(E)-butenyl 4-diphosphate → H2O + NAD+ + Dimethylallyl diphosphate  (cytosol)
   Genes: 592010.4.peg.365

8. 4-hydroxy-3-methylbut-2-enyl diphosphate reductase (NADP), reversible (DMPPS2r), EC 1.17.1.2
   H+ + NADPH + 1-hydroxy-2-methyl-2-(E)-butenyl 4-diphosphate ⇌ NADP+ + H2O + Dimethylallyl diphosphate  (cytosol)
   Genes: 592010.4.peg.365

9. 1-hydroxy-2-methyl-2-(E)-butenyl 4-diphosphate reductase (ipdp) (IPDPS), EC 1.17.1.2
   H+ + NADH + 1-hydroxy-2-methyl-2-(E)-butenyl 4-diphosphate → H2O + NAD+ + Isopentenyl diphosphate  (cytosol)
   Genes: 592010.4.peg.365

10. geranylgeranyltranstransferase (GGTT), EC 2.5.1.81
   Isopentenyl diphosphate + 2-trans,6-trans,10-trans-geranylgeranyl diphosphate(3-) → Diphosphate + all-trans-Pentaprenyl diphosphate  (cytosol)
   Genes: 592010.4.peg.2709 or 592010.4.peg.791

11. trans-pentaprenyltranstransferase (PPTT), EC 2.5.1.90
   Isopentenyl diphosphate + all-trans-Pentaprenyl diphosphate → Diphosphate + all-trans-Hexaprenyl diphosphate  (cytosol)
   Genes: 592010.4.peg.2709 or 592010.4.peg.791

12. trans-hexaprenyltranstransferase (HEXTT), EC 2.5.1.30
   Isopentenyl diphosphate + all-trans-Hexaprenyl diphosphate → Diphosphate + all-trans-Heptaprenyl diphosphate  (cytosol)
   Genes: (592010.4.peg.2709 and unknown gene) or 592010.4.peg.791

13. all-trans-Heptaprenyltransferase (HETT), EC 2.5.1.90
   all-trans-Heptaprenyl diphosphate + Isopentenyl diphosphate → Diphosphate + all-trans-Octaprenyl diphosphate  (cytosol)
   Genes: 592010.4.peg.791

14. di-trans,poly-cis-Decaprenyl-diphosphate:isopentenyl-diphosphate (IPDPUPT), EC 2.5.1.31
   7 Isopentenyl diphosphate + trans,trans,cis-Geranylgeranyl diphosphate → 7 Diphosphate + Undecaprenyl diphosphate  (cytosol)
   Genes: 592010.4.peg.259

15. isopentenyl-diphosphateNAD(P)+ oxidoreductase (IPDPS2), EC 1.17.1.2
   H+ + NADPH + 1-hydroxy-2-methyl-2-(E)-butenyl 4-diphosphate → NADP+ + H2O + Isopentenyl diphosphate  (cytosol)
   Genes: 592010.4.peg.365

16. geranylgeranyltransferase (GGT), EC 2.5.1.32
   2 2-trans,6-trans,10-trans-geranylgeranyl diphosphate(3-) ⇌ Diphosphate + Prephytoene diphosphate  (cytosol)
   Genes: 592010.4.peg.2440

17. geranylgeranyltransferase (PPHTDK), EC 2.5.1.32
   Prephytoene diphosphate ⇌ Diphosphate + Phytoene  (cytosol)
   Genes: 592010.4.peg.2440

18. geranylgeranyltransferase (PPHTDT), EC 2.5.1.32
   Prephytoene diphosphate ⇌ Diphosphate + 15-cis-Phytoene  (cytosol)
   Genes: 592010.4.peg.2440

Genes: 592010.4.peg.1827, 592010.4.peg.365, 592010.4.peg.257, 592010.4.peg.792, 592010.4.peg.2440, 592010.4.peg.2709, 592010.4.peg.791, 592010.4.peg.259, 592010.4.peg.255, 592010.4.peg.986, 592010.4.peg.58